Pathway: Nucleotide metabolism - Pseudomonas aeruginosa PAO581
KEGG pathway paeo01232
Organism: Pseudomonas aeruginosa PAO581 (Prokaryotes > Bacteria > other Gammaproteobacteria > Pseudomonas)
The steps and any description are KEGG's general ones. This genome's genes are matched to them by orthology.
Class: Pathway map

[Deoxyribonucleotide biosynthesis, ADP/GDP/CDP/UDP => dATP/dGTP/dCTP/dUTP (module M00053, complete in this genome)]
Step 1: ADP => dADP. dADP + Thioredoxin disulfide + H2O <=> Thioredoxin + ADP (R02017, EC 1.17.4.1). Catalysed by ribonucleoside-diphosphate reductase alpha chain: M801_1194, M801_5549; ribonucleoside-diphosphate reductase beta chain: M801_1193.
Step 2: dADP <=> dATP. ATP + dADP <=> ADP + dATP (R01137, EC 2.7.4.6). Catalysed by nucleoside-diphosphate kinase: ndk (M801_3798).
Step 3: New starting compound: GDP => dGDP. dGDP + Thioredoxin disulfide + H2O <=> GDP + Thioredoxin (R02019, EC 1.17.4.1). Catalysed by ribonucleoside-diphosphate reductase alpha chain: M801_1194, M801_5549; ribonucleoside-diphosphate reductase beta chain: M801_1193.
Step 4: dGDP <=> dGTP. ATP + dGDP <=> ADP + dGTP (R01857, EC 2.7.4.6). Catalysed by nucleoside-diphosphate kinase: ndk.
Step 5: New starting compound: CDP => dCDP. dCDP + Thioredoxin disulfide + H2O <=> Thioredoxin + CDP (R02024, EC 1.17.4.1). Catalysed by ribonucleoside-diphosphate reductase alpha chain: M801_1194, M801_5549; ribonucleoside-diphosphate reductase beta chain: M801_1193.
Step 6: dCDP <=> dCTP. ATP + dCDP <=> ADP + dCTP (R02326, EC 2.7.4.6). Catalysed by nucleoside-diphosphate kinase: ndk.
Step 7: New starting compound: UDP <=> dUDP. dUDP + Thioredoxin disulfide + H2O <=> Thioredoxin + UDP (R02018, EC 1.17.4.1). Catalysed by ribonucleoside-diphosphate reductase alpha chain: M801_1194, M801_5549; ribonucleoside-diphosphate reductase beta chain: M801_1193.
Step 8: dUDP <=> dUTP. ATP + dUDP <=> ADP + dUTP (R02331, EC 2.7.4.6). Catalysed by nucleoside-diphosphate kinase: ndk.

[Pyrimidine deoxyribonucleotide biosynthesis, UDP => dTTP (module M00938, complete in this genome)]
Step 1: UDP <=> dUDP. Reaction R02018 (M801_1194, M801_5549, M801_1193), as in step 7 of module M00053.
Step 2: dUDP <=> dUTP. Reaction R02331 (ndk), as in step 8 of module M00053.
Step 3: dUTP => dUMP. dUTP + H2O <=> dUMP + Diphosphate (R02100, EC 3.6.1.23). Catalysed by dUTP diphosphatase: dut (M801_5366).
Step 4: dUMP => dTMP. dUMP + 5,10-Methylenetetrahydrofolate <=> Dihydrofolate + dTMP (R02101, EC 2.1.1.45). Catalysed by thymidylate synthase: thyA (M801_351).
Step 5: dTMP => dTDP. ATP + dTMP <=> ADP + dTDP (R02094, EC 2.7.4.9). Catalysed by dTMP kinase: tmk (M801_2932).
Step 6: dTDP <=> dTTP. ATP + dTDP <=> ADP + dTTP (R02093, EC 2.7.4.6). Catalysed by nucleoside-diphosphate kinase: ndk.

[Guanine ribonucleotide biosynthesis, IMP => GDP,GTP (module M00050, complete in this genome)]
Step 1: IMP => Xanthosine 5'-phosphate. IMP + NAD+ + H2O <=> Xanthosine 5'-phosphate + NADH + H+ (R01130, EC 1.1.1.205). Catalysed by IMP dehydrogenase: guaB (M801_3760).
Step 2: Xanthosine 5'-phosphate => GMP. ATP + Xanthosine 5'-phosphate + Ammonia <=> AMP + Diphosphate + GMP (R01230, EC 6.3.5.2). Catalysed by GMP synthase (glutamine-hydrolysing): guaA (M801_3759). Alternatively: ATP + Xanthosine 5'-phosphate + L-Glutamine + H2O <=> AMP + Diphosphate + GMP + L-Glutamate (R01231, EC 6.3.5.2). Catalysed by GMP synthase (glutamine-hydrolysing): guaA.
Step 3: GMP <=> GDP. ATP + GMP <=> ADP + GDP (R00332, EC 2.7.4.8). Catalysed by guanylate kinase: gmk (M801_5381).
Step 4: GDP <=> GTP. ATP + GDP <=> ADP + GTP (R00330, EC 2.7.4.6). Catalysed by nucleoside-diphosphate kinase: ndk.

[Pyrimidine ribonucleotide biosynthesis, UMP => UDP/UTP,CDP/CTP (module M00052, complete in this genome)]
Step 1: UMP <=> UDP. ATP + UMP <=> ADP + UDP (R00158, EC 2.7.4.22). Catalysed by uridylate kinase: pyrH (M801_3643).
Step 2: UDP <=> UTP. ATP + UDP <=> ADP + UTP (R00156, EC 2.7.4.6). Catalysed by nucleoside-diphosphate kinase: ndk.
Step 3: UTP => CTP. ATP + UTP + Ammonia <=> ADP + Orthophosphate + CTP (R00571, EC 6.3.4.2). Catalysed by CTP synthase: pyrG (M801_3626). Alternatively: ATP + UTP + L-Glutamine + H2O <=> ADP + Orthophosphate + CTP + L-Glutamate (R00573, EC 6.3.4.2). Catalysed by CTP synthase: pyrG.
Step 4: CTP <=> CDP. ATP + CDP <=> ADP + CTP (R00570, EC 2.7.4.6). Catalysed by nucleoside-diphosphate kinase: ndk.

[Adenine ribonucleotide degradation, AMP => Urate (module M00958, complete in this genome)]
Step 1: AMP => IMP. Reaction R00181. No gene is listed for this step.
Step 2: IMP => Inosine. IMP + H2O <=> Inosine + Orthophosphate (R01126, EC 3.1.3.5, 3.1.3.-). Catalysed by 5'/3'-nucleotidase: surE (M801_3614); GMP/IMP 5'-nucleotidase: M801_5219.
Step 3: From the substrate of step 1: AMP => Adenosine. AMP + H2O <=> Adenosine + Orthophosphate (R00183, EC 3.1.3.5). Catalysed by 5'/3'-nucleotidase: surE.
Step 4: Adenosine => Inosine. Adenosine + H2O <=> Inosine + Ammonia (R01560, EC 3.5.4.4). Catalysed by purine-nucleoside/S-methyl-5'-thioadenosine phosphorylase / adenosine deaminase: M801_1509, M801_4557.
Step 5: Inosine <=> Hypoxanthine. Inosine + Orthophosphate <=> Hypoxanthine + alpha-D-Ribose 1-phosphate (R01863, EC 2.4.2.1). Catalysed by purine-nucleoside/S-methyl-5'-thioadenosine phosphorylase / adenosine deaminase: M801_1509, M801_4557; purine/pyrimidine-nucleoside phosphorylase: M801_1617.
Step 6: Hypoxanthine => Xanthine. Hypoxanthine + NAD+ + H2O <=> Xanthine + NADH + H+ (R01768, EC 1.17.1.4). Catalysed by xanthine dehydrogenase YagR molybdenum-binding subunit: M801_1994; xanthine dehydrogenase YagS FAD-binding subunit: M801_1993; xanthine dehydrogenase small subunit: xdhA (M801_1565); xanthine dehydrogenase large subunit: xdhB (M801_1564); xanthine dehydrogenase YagT iron-sulfur-binding subunit: M801_1992.
Step 7: Xanthine => Urate. Xanthine + NAD+ + H2O <=> Urate + NADH + H+ (R02103, EC 1.17.1.4). Catalysed by xanthine dehydrogenase YagR molybdenum-binding subunit: M801_1994; xanthine dehydrogenase YagS FAD-binding subunit: M801_1993; xanthine dehydrogenase small subunit: xdhA; xanthine dehydrogenase large subunit: xdhB; xanthine dehydrogenase YagT iron-sulfur-binding subunit: M801_1992.

[Adenine ribonucleotide biosynthesis, IMP => ADP,ATP (module M00049, complete in this genome)]
Step 1: IMP => N6-(1,2-Dicarboxyethyl)-AMP. GTP + IMP + L-Aspartate <=> GDP + Orthophosphate + N6-(1,2-Dicarboxyethyl)-AMP (R01135, EC 6.3.4.4). Catalysed by adenylosuccinate synthase: purA (M801_4975).
Step 2: N6-(1,2-Dicarboxyethyl)-AMP => AMP. N6-(1,2-Dicarboxyethyl)-AMP <=> Fumarate + AMP (R01083, EC 4.3.2.2). Catalysed by adenylosuccinate lyase: purB (M801_2575), M801_3504, purB (M801_3505).
Step 3: AMP <=> ADP. ATP + AMP <=> 2 ADP (R00127, EC 2.7.4.3). Catalysed by adenylate kinase: adk (M801_3675).
Step 4: ADP <=> ATP. ATP + NDP <=> ADP + Nucleoside triphosphate (R00331, EC 2.7.4.6). Catalysed by nucleoside-diphosphate kinase: ndk.

[Guanine ribonucleotide degradation, GMP => Urate (module M00959, complete in this genome)]
Step 1: GMP => Guanosine. GMP + H2O <=> Guanosine + Orthophosphate (R01227, EC 3.1.3.5, 3.1.3.-). Catalysed by 5'/3'-nucleotidase: surE; GMP/IMP 5'-nucleotidase: M801_5219.
Step 2: Guanosine <=> Guanine. Guanosine + Orthophosphate <=> Guanine + alpha-D-Ribose 1-phosphate (R02147, EC 2.4.2.1). Catalysed by purine-nucleoside/S-methyl-5'-thioadenosine phosphorylase / adenosine deaminase: M801_1509, M801_4557; purine/pyrimidine-nucleoside phosphorylase: M801_1617.
Step 3: Guanine => Xanthine. Guanine + H2O <=> Xanthine + Ammonia (R01676, EC 3.5.4.3). Catalysed by guanine deaminase: guaD (M801_140), guaD (M801_1562), M801_2435.
Step 4: Xanthine => Urate. Reaction R02103 (M801_1994, M801_1993, xdhA, xdhB, M801_1992), as in step 7 of module M00958.

[Further reactions]
  AMP => Adenine. AMP + H2O <=> Adenine + D-Ribose 5-phosphate (R00182, EC 3.2.2.4). Catalysed by AMP nucleosidase: amn (M801_3966); pyrimidine/purine-5'-nucleotide nucleosidase: M801_4113.
  Adenine <=> AMP. AMP + Diphosphate <=> Adenine + 5-Phospho-alpha-D-ribose 1-diphosphate (R00190, EC 2.4.2.7). Catalysed by adenine phosphoribosyltransferase: apt (M801_1584).
  Adenine => Hypoxanthine. Adenine + H2O <=> Hypoxanthine + Ammonia (R01244, EC 3.5.4.2). Catalysed by adenine deaminase: add (M801_154).
  Hypoxanthine => IMP. IMP + Diphosphate <=> Hypoxanthine + 5-Phospho-alpha-D-ribose 1-diphosphate (R01132, EC 2.4.2.8). Catalysed by hypoxanthine phosphoribosyltransferase: M801_4665.
  dGTP => Deoxyguanosine. dGTP + H2O <=> Deoxyguanosine + Triphosphate (R01856, EC 3.1.5.1). Catalysed by dGTPase: dgt (M801_1164), M801_3015.
  dGMP => Deoxyguanosine. dGMP + H2O <=> Deoxyguanosine + Orthophosphate (R01968, EC 3.1.3.5). Catalysed by 5'/3'-nucleotidase: surE.
  Guanine => GMP. GMP + Diphosphate <=> Guanine + 5-Phospho-alpha-D-ribose 1-diphosphate (R01229, EC 2.4.2.22, 2.4.2.8). Catalysed by hypoxanthine phosphoribosyltransferase: M801_4665; xanthine phosphoribosyltransferase: xpt (M801_5343).
  dGMP <=> dGDP. ATP + dGMP <=> ADP + dGDP (R02090, EC 2.7.4.8). Catalysed by guanylate kinase: gmk.
  CMP => Cytosine. CMP + H2O <=> Cytosine + D-Ribose 5-phosphate (R00510, EC 3.2.2.10). Catalysed by pyrimidine/purine-5'-nucleotide nucleosidase: M801_4113.
  Cytosine => Uracil. Cytosine + H2O <=> Uracil + Ammonia (R00974, EC 3.5.4.1). Catalysed by cytosine/creatinine deaminase: codA (M801_448).
  Uracil => UMP. UMP + Diphosphate <=> Uracil + 5-Phospho-alpha-D-ribose 1-diphosphate (R00966, EC 2.4.2.9). Catalysed by uracil phosphoribosyltransferase: upp (M801_4666); pyrimidine operon attenuation protein / uracil phosphoribosyltransferase: pyrR (M801_414).
  UMP => Uridine. UMP + H2O <=> Uridine + Orthophosphate (R00963, EC 3.1.3.5). Catalysed by 5'/3'-nucleotidase: surE.
  UMP => Uracil. UMP + H2O <=> Uracil + D-Ribose 5-phosphate (R12955, EC 3.2.2.10). Catalysed by pyrimidine/purine-5'-nucleotide nucleosidase: M801_4113.
  Uridine <=> Uracil. Uridine + Orthophosphate <=> Uracil + alpha-D-Ribose 1-phosphate (R01876, EC 2.4.2.2). Catalysed by purine/pyrimidine-nucleoside phosphorylase: M801_1617.
  CMP => Cytidine. CMP + H2O <=> Cytidine + Orthophosphate (R00511, EC 3.1.3.5). Catalysed by 5'/3'-nucleotidase: surE.
  CMP <=> CDP. ATP + CMP <=> ADP + CDP (R00512, EC 2.7.4.25). Catalysed by CMP/dCMP kinase: cmk (M801_3139).
  Cytidine <=> Cytosine. Cytidine + Orthophosphate <=> Cytosine + alpha-D-Ribose 1-phosphate (R02296, EC 2.4.2.2). Catalysed by purine/pyrimidine-nucleoside phosphorylase: M801_1617.
  dUMP => dUDP. ATP + dUMP <=> ADP + dUDP (R02098, EC 2.7.4.9). Catalysed by dTMP kinase: tmk.
  dUMP => Deoxyuridine. dUMP + H2O <=> Deoxyuridine + Orthophosphate (R02102, EC 3.1.3.5). Catalysed by 5'/3'-nucleotidase: surE.
  dCMP => Deoxycytidine. dCMP + H2O <=> Deoxycytidine + Orthophosphate (R01664, EC 3.1.3.5). Catalysed by 5'/3'-nucleotidase: surE.
  dCMP <=> dCDP. ATP + dCMP <=> ADP + dCDP (R01665, EC 2.7.4.25). Catalysed by CMP/dCMP kinase: cmk.
  dCTP => dUTP. dCTP + H2O <=> dUTP + Ammonia (R02325, EC 3.5.4.13). Catalysed by dCTP deaminase: dcd (M801_3468).
  dTMP => Thymidine. dTMP + H2O <=> Thymidine + Orthophosphate (R01569, EC 3.1.3.5). Catalysed by 5'/3'-nucleotidase: surE.
  dTMP => Thymine. dTMP + H2O <=> Thymine + 2-Deoxy-D-ribose 1-phosphate (R12956, EC 3.2.2.10). Catalysed by pyrimidine/purine-5'-nucleotide nucleosidase: M801_4113.
  Thymidine <=> Thymine. Thymidine + Orthophosphate <=> Thymine + 2-Deoxy-D-ribose 1-phosphate (R01570, EC 2.4.2.2). Catalysed by purine/pyrimidine-nucleoside phosphorylase: M801_1617.
  dTTP => dTMP. dTTP + H2O <=> dTMP + Diphosphate (R11323, EC 3.6.1.9, 3.6.1.-). Catalysed by nucleoside triphosphate diphosphatase: M801_967; nucleoside triphosphate pyrophosphatase: maf (M801_4489).
  Adenosine <=> Adenine. Adenosine + Orthophosphate <=> Adenine + alpha-D-Ribose 1-phosphate (R01561, EC 2.4.2.1). Catalysed by purine-nucleoside/S-methyl-5'-thioadenosine phosphorylase / adenosine deaminase: M801_1509, M801_4557; purine/pyrimidine-nucleoside phosphorylase: M801_1617.
  Xanthine => Xanthosine 5'-phosphate. Xanthosine 5'-phosphate + Diphosphate <=> Xanthine + 5-Phospho-alpha-D-ribose 1-diphosphate (R02142, EC 2.4.2.22, 2.4.2.8). Catalysed by hypoxanthine phosphoribosyltransferase: M801_4665; xanthine phosphoribosyltransferase: xpt.
  Xanthosine 5'-phosphate => Xanthosine. Xanthosine 5'-phosphate + H2O <=> Xanthosine + Orthophosphate (R02719, EC 3.1.3.5). Catalysed by 5'/3'-nucleotidase: surE.
  Xanthosine <=> Xanthine. Xanthosine + Orthophosphate <=> Xanthine + alpha-D-Ribose 1-phosphate (R02297, EC 2.4.2.1). Catalysed by purine/pyrimidine-nucleoside phosphorylase: M801_1617.
  ATP => AMP. ATP + H2O <=> AMP + Diphosphate (R00087, EC 3.6.1.9). Catalysed by nucleoside triphosphate diphosphatase: M801_967.
  ATP => dATP. ATP + Formate <=> dATP + CO2 + H2O (R11634, EC 1.1.98.6). Catalysed by ribonucleoside-triphosphate reductase (formate): nrdD (M801_1981).
  GTP => GMP. GTP + H2O <=> GMP + Diphosphate (R00426, EC 3.6.1.9). Catalysed by nucleoside triphosphate diphosphatase: M801_967.
  GTP => dGTP. GTP + Formate <=> dGTP + CO2 + H2O (R11633, EC 1.1.98.6). Catalysed by ribonucleoside-triphosphate reductase (formate): nrdD.
  UTP => UMP. UTP + H2O <=> UMP + Diphosphate (R00662, EC 3.6.1.9, 3.6.1.-). Catalysed by nucleoside triphosphate diphosphatase: M801_967; nucleoside triphosphate pyrophosphatase: maf; UTP pyrophosphatase: M801_573.
  UTP => dUTP. UTP + Formate <=> dUTP + CO2 + H2O (R11635, EC 1.1.98.6). Catalysed by ribonucleoside-triphosphate reductase (formate): nrdD.
  CTP => CMP. CTP + H2O <=> CMP + Diphosphate (R00515, EC 3.6.1.9, 3.6.1.-). Catalysed by nucleoside triphosphate diphosphatase: M801_967; nucleoside triphosphate pyrophosphatase: maf.
  CTP => dCTP. CTP + Formate <=> dCTP + CO2 + H2O (R11636, EC 1.1.98.6). Catalysed by ribonucleoside-triphosphate reductase (formate): nrdD.
  XTP => Xanthosine 5'-phosphate. XTP + H2O <=> Xanthosine 5'-phosphate + Diphosphate (R02720, EC 3.6.1.66). Catalysed by XTP/dITP diphosphohydrolase: rdgB (M801_397).
  dIDP <=> dITP. ATP + dIDP <=> ADP + dITP (R03530, EC 2.7.4.6). Catalysed by nucleoside-diphosphate kinase: ndk.
  dITP => 2'-Deoxyinosine 5'-phosphate. dITP + H2O <=> 2'-Deoxyinosine 5'-phosphate + Diphosphate (R03531, EC 3.6.1.66). Catalysed by XTP/dITP diphosphohydrolase: rdgB.
  2'-Deoxyinosine 5'-phosphate => Deoxyinosine. 2'-Deoxyinosine 5'-phosphate + H2O <=> Deoxyinosine + Orthophosphate (R12958, EC 3.1.3.5). Catalysed by 5'/3'-nucleotidase: surE.
  IDP <=> ITP. ATP + IDP <=> ADP + ITP (R00722, EC 2.7.4.6). Catalysed by nucleoside-diphosphate kinase: ndk.
  dAMP <=> dADP. ATP + dAMP <=> ADP + dADP (R01547, EC 2.7.4.3). Catalysed by adenylate kinase: adk.
  dAMP => Deoxyadenosine. dAMP + H2O <=> Deoxyadenosine + Orthophosphate (R02088, EC 3.1.3.5). Catalysed by 5'/3'-nucleotidase: surE.

[Modules complete in this genome]
  Adenine ribonucleotide biosynthesis, IMP => ADP,ATP (M00049)
  Guanine ribonucleotide biosynthesis, IMP => GDP,GTP (M00050)
  Pyrimidine ribonucleotide biosynthesis, UMP => UDP/UTP,CDP/CTP (M00052)
  Deoxyribonucleotide biosynthesis, ADP/GDP/CDP/UDP => dATP/dGTP/dCTP/dUTP (M00053)
  Pyrimidine deoxyribonucleotide biosynthesis, UDP => dTTP (M00938)
  Guanine ribonucleotide degradation, GMP => Urate (M00959)
  Adenine ribonucleotide degradation, AMP => Urate (M00958)
